Transport [c, mm] in Saccharomyces cerevisiae S288C
Subsystem of Model Exported from COBRA Toolbox (hongzhonglu/yeast_GEM_multi_omics_analysis), a genome-scale metabolic model of Saccharomyces cerevisiae S288C. It holds 15 reactions and 1 gene.

reaction | equation | compartment | EC | gene rule | PMID
r_3668: H2O transport, cytoplasm-mitochondrial membrane | H2O (s_0803) <=> H2O (s_3226) | cytoplasm | - | - | -
r_3669: carbon dioxide transport, cytoplasm-mitochondrial membrane | CO2 (s_0456) <=> CO2 (s_3129) | cytoplasm | - | - | -
r_3670: palmitoleoyl-CoA transport, cytoplasm-mitochondrial membrane | palmitoleoyl-CoA(4-) (s_2877) <=> palmitoleoyl-CoA(4-) (s_3320) | cytoplasm | - | - | -
r_3671: oleoyl-CoA transport, cytoplasm-mitochondrial membrane | oleoyl-CoA (s_1262) <=> oleoyl-CoA (s_3322) | cytoplasm | - | - | -
r_3672: diglyceride (1-16:0, 2-16:1) transport, mitochondrial membrane-cytoplasm | diglyceride (1-16:0, 2-16:1) (s_3521) <=> diglyceride (1-16:0, 2-16:1) (s_3497) | cytoplasm | - | - | -
r_3673: diglyceride (1-16:1, 2-16:1) transport, mitochondrial membrane-cytoplasm | diglyceride (1-16:1, 2-16:1) (s_3522) <=> diglyceride (1-16:1, 2-16:1) (s_3500) | cytoplasm | - | - | -
r_3674: diglyceride (1-18:0, 2-16:1) transport, mitochondrial membrane-cytoplasm | diglyceride (1-18:0, 2-16:1) (s_3523) <=> diglyceride (1-18:0, 2-16:1) (s_3502) | cytoplasm | - | - | -
r_3675: diglyceride (1-18:1, 2-16:1) transport, mitochondrial membrane-cytoplasm | diglyceride (1-18:1, 2-16:1) (s_3524) <=> diglyceride (1-18:1, 2-16:1) (s_3504) | cytoplasm | - | - | -
r_3676: diglyceride (1-16:0, 2-18:1) transport, mitochondrial membrane-cytoplasm | diglyceride (1-16:0, 2-18:1) (s_3525) <=> diglyceride (1-16:0, 2-18:1) (s_3506) | cytoplasm | - | - | -
r_3677: diglyceride (1-16:1, 2-18:1) transport, mitochondrial membrane-cytoplasm | diglyceride (1-16:1, 2-18:1) (s_3526) <=> diglyceride (1-16:1, 2-18:1) (s_3508) | cytoplasm | - | - | -
r_3678: palmitate transport, mitochondrial membrane-cytoplasm | palmitate (s_3271) <=> palmitate (s_1286) | cytoplasm | - | - | -
r_3679: stearate transport, mitochondrial membrane-cytoplasm | stearate (s_3277) <=> stearate (s_1449) | cytoplasm | - | - | -
r_3680: coenzyme A transport, mitochondrial membrane-cytoplasm | CoA (s_3321) <=> CoA (s_0529) | cytoplasm | - | LEU5 [YHR002W] | -
r_4060: phosphatidylglycerol transport | phosphatidylglycerol backbone (s_3736) => phosphatidylglycerol backbone (s_3737) | cytoplasm | - | - | -
r_4061: cardiolipin transport | cardiolipin backbone (s_3738) => cardiolipin backbone (s_3739) | cytoplasm | - | - | -